Methane metabolism - Aggregatibacter actinomycetemcomitans ANH9381
KEGG pathway aao00680
Organism: Aggregatibacter actinomycetemcomitans ANH9381 (Prokaryotes > Bacteria > other Gammaproteobacteria > Aggregatibacter)
The steps and any description are KEGG's general ones. This genome's genes are matched to them by orthology.
Class: Metabolism > Energy metabolism

Methane is metabolized principally by methanotrophs and methanogens in the global carbon cycle. Methanotrophs consume methane as the only source of carbon, while methanogens produce methane as a metabolic byproduct. Methylotrophs, which are microorganisms that can obtain energy for growth by oxidizing one-carbon compounds, such as methanol and methane, are situated between methanotrophs and methanogens. Methanogens can obtain energy for growth by converting a limited number of substrates to methane under anaerobic conditions. Three types of methanogenic pathways are known: CO2 to methane, methanol to methane, and acetate to methane. Methanogens use 2-mercaptoethanesulfonate (CoM; coenzyme M) as the terminal methyl carrier in methanogenesis and have four enzymes for CoM biosynthesis. Coenzyme B-Coenzyme M heterodisulfide reductase (Hdr), requiring for the final reaction steps of methanogenic pathway, is divided into two types: cytoplasmic HdrABC in most methanogens and membrane-bound HdrED in Methanosarcina species. In methanotrophs and methyltrophs methane is oxidized to form formaldehyde, which is at the diverging point for further oxidation to CO2 for energy source and assimilation for biosynthesis. There are three pathways that convert formaldehyde to C2 or C3 compounds: serine pathway, ribulose monophosphate pathway, and xylulose monophosphate pathway. The first two pathways are found in prokaryotes and the third is found in yeast. As a special case of methylotrophs, various amines can be used as carbon sources in trimethylamine metabolism.

Serine biosynthesis, glycerate-3P => serine (module M00020, complete in this genome):
1) 3-Phospho-D-glycerate => 3-Phosphonooxypyruvate. 3-Phospho-D-glycerate + NAD+ <=> 3-Phosphonooxypyruvate + NADH + H+ (R01513, EC 1.1.1.95). Catalysed by D-3-phosphoglycerate dehydrogenase / 2-oxoglutarate reductase: ANH9381_1874.
2) 3-Phosphonooxypyruvate => O-Phospho-L-serine. O-Phospho-L-serine + 2-Oxoglutarate <=> 3-Phosphonooxypyruvate + L-Glutamate (R04173, EC 2.6.1.52). Catalysed by phosphoserine aminotransferase: ANH9381_2170.
3) O-Phospho-L-serine => L-Serine. O-Phospho-L-serine + H2O <=> L-Serine + Orthophosphate (R00582, EC 3.1.3.3). Catalysed by phosphoserine phosphatase: ANH9381_0103.

Formaldehyde assimilation, xylulose monophosphate pathway (module M00344, partly present):
1) Formaldehyde => Glycerone. Reaction R01440. No gene is listed for this step.
2) Glycerone => Glycerone phosphate. Reaction R01011. No gene is listed for this step.
3) Glycerone phosphate <=> D-Fructose 1,6-bisphosphate. D-Fructose 1,6-bisphosphate <=> Glycerone phosphate + D-Glyceraldehyde 3-phosphate (R01068, EC 4.1.2.13). Catalysed by fructose-bisphosphate aldolase, class II: ANH9381_0677.
4) D-Fructose 1,6-bisphosphate => D-Fructose 6-phosphate. D-Fructose 1,6-bisphosphate + H2O <=> D-Fructose 6-phosphate + Orthophosphate (R00762, EC 3.1.3.11). Catalysed by fructose-1,6-bisphosphatase II: ANH9381_0634; fructose-1,6-bisphosphatase I: ANH9381_0095.

Further reactions:
  Glycine => L-Serine. 5,10-Methylenetetrahydrofolate + Glycine + H2O <=> Tetrahydrofolate + L-Serine (R00945, EC 2.1.2.1). Catalysed by glycine hydroxymethyltransferase: ANH9381_2216.
  Hydroxypyruvate => D-Glycerate. D-Glycerate + NAD+ <=> Hydroxypyruvate + NADH + H+ (R01388, EC 1.1.1.29). Catalysed by glycerate dehydrogenase: ANH9381_1313.
  2-Phospho-D-glycerate <=> Phosphoenolpyruvate. 2-Phospho-D-glycerate <=> Phosphoenolpyruvate + H2O (R00658, EC 4.2.1.11). Catalysed by enolase 1/2/3: ANH9381_0977.
  Oxaloacetate => (S)-Malate. (S)-Malate + NAD+ <=> Oxaloacetate + NADH + H+ (R00342, EC 1.1.1.37). Catalysed by malate dehydrogenase: ANH9381_1433.
  Acetate <=> Acetyl phosphate. ATP + Acetate <=> ADP + Acetyl phosphate (R00315, EC 2.7.2.1). Catalysed by acetate kinase: ANH9381_1569.
  Acetyl phosphate <=> Acetyl-CoA. Acetyl-CoA + Orthophosphate <=> CoA + Acetyl phosphate (R00230, EC 2.3.1.8). Catalysed by phosphate acetyltransferase: ANH9381_1568.
  (2R)-3-Sulfolactate => 3-Sulfopyruvate. (2R)-3-Sulfolactate + NAD+ <=> 3-Sulfopyruvate + NADH + H+ (R07136, EC 1.1.1.37). Catalysed by malate dehydrogenase: ANH9381_1433.
  D-Fructose 6-phosphate => D-Fructose 1,6-bisphosphate. ATP + D-Fructose 6-phosphate <=> ADP + D-Fructose 1,6-bisphosphate (R00756, EC 2.7.1.11). Catalysed by 6-phosphofructokinase 1: ANH9381_0141.
  L-Serine => 5,10-Methylenetetrahydromethanopterin. L-Serine + 5,6,7,8-Tetrahydromethanopterin <=> 5,10-Methylenetetrahydromethanopterin + Glycine + H2O (R09099, EC 2.1.2.1). Catalysed by glycine hydroxymethyltransferase: ANH9381_2216.
  2-Phospho-D-glycerate <=> 3-Phospho-D-glycerate (R01518, EC 5.4.2.11). Catalysed by 2,3-bisphosphoglycerate-dependent phosphoglycerate mutase: ANH9381_0472.
  Formate => CO2. Formate + NAD+ <=> H+ + CO2 + NADH (R00519, EC 1.17.1.9). Catalysed by formate dehydrogenase major subunit: ANH9381_2111, ANH9381_2112; formate dehydrogenase iron-sulfur subunit: ANH9381_2113; formate dehydrogenase subunit gamma: ANH9381_2114.
  CO2 => Formate. CO2 + Hydrogen <=> Formate (R12754, EC 1.17.98.5). Catalysed by formate dehydrogenase (hydrogenase) / hydrogen-dependent carbon dioxide reductase: ANH9381_2127, ANH9381_2128.
  S-(Hydroxymethyl)glutathione => S-Formylglutathione. S-(Hydroxymethyl)glutathione + NAD+ <=> S-Formylglutathione + NADH + H+ (R06983, EC 1.1.1.284). Catalysed by S-(hydroxymethyl)glutathione dehydrogenase / alcohol dehydrogenase: ANH9381_0908.
  S-Formylglutathione => Formate. S-Formylglutathione + H2O <=> Formate + Glutathione (R00527, EC 3.1.2.12). Catalysed by S-formylglutathione hydrolase: ANH9381_0907.
  Trimethylamine N-oxide => Trimethylamine. Trimethylamine + 2 Ferricytochrome c + H2O <=> Trimethylamine N-oxide + 2 Ferrocytochrome c + 2 H+ (R02560, EC 1.7.2.3). Catalysed by trimethylamine-N-oxide reductase (cytochrome c): ANH9381_1761.

Other genes on the map:
  ANH9381_1760: trimethylamine-N-oxide reductase (cytochrome c), cytochrome c-type subunit TorY [K07821]

Compounds on the reference map, across all species:
CO2; Pyruvate; Acetyl-CoA; Acetate; Oxaloacetate; Glycine; Glyoxylate; Formate; L-Serine; Formaldehyde; Phosphoenolpyruvate; L-Tyrosine; D-Fructose 6-phosphate; Tetrahydrofolate; Glycerone phosphate; D-Glyceraldehyde 3-phosphate; Methanol; 5,10-Methylenetetrahydrofolate; (S)-Malate; Hydroxypyruvate; Glycerone; 3-Phospho-D-glycerate; D-Ribulose 5-phosphate; Methylamine; Acetyl phosphate; D-Xylulose 5-phosphate; CO; D-Glycerate; 2-Oxoadipate; D-Fructose 1,6-bisphosphate; Tyramine; Dimethylamine; Trimethylamine; Sulfoacetaldehyde; 2-Phospho-D-glycerate; Methanofuran; Coenzyme F420; Formylmethanofuran; O-Phospho-L-serine; S-Formylglutathione; N-Methyl-L-glutamate; Reduced coenzyme F420; Trimethylamine N-oxide; 5,6,7,8-Tetrahydromethanopterin; 5-Formyl-5,6,7,8-tetrahydromethanopterin; Methane; 3-Phosphonooxypyruvate; Coenzyme M; 2-(Methylthio)ethanesulfonate; 5,10-Methenyltetrahydromethanopterin; L-Malyl-CoA; 5,10-Methylenetetrahydromethanopterin; 5-Methyl-5,6,7,8-tetrahydromethanopterin; Coenzyme B; 5-Amino-6-(1-D-ribitylamino)uracil; Coenzyme M 7-mercaptoheptanoylthreonine-phosphate heterodisulfide; 3-Sulfopyruvate; D-arabino-Hex-3-ulose 6-phosphate; (2R)-O-Phospho-3-sulfolactate; (2R)-3-Sulfolactate; S-(Hydroxymethyl)glutathione; (R)-(Homo)2-citrate; 2-Oxopimelate; 2-Oxosuberate; 7-Oxoheptanoic acid; 7-Mercaptoheptanoic acid; 7-Mercaptoheptanoylthreonine; (-)-threo-Iso(homo)2-citrate; (R)-(Homo)3-citrate; (-)-threo-Iso(homo)3-citrate; 5-Methyl-H4SPT; Tetrahydrosarcinapterin; Coenzyme F420-3; Coenzyme F420-1; Coenzyme F420-0; 7,8-Didemethyl-8-hydroxy-5-deazariboflavin; (2S)-Lactyl-2-diphospho-5'-guanosine; (2S)-2-Phospholactate; cis-(Homo)2-aconitate; cis-(Homo)3-aconitate; gamma-Glutamyltyramine; (5-Formylfuran-3-yl)methyl phosphate; [5-(Aminomethyl)furan-3-yl]methyl phosphate; [5-(Aminomethyl)furan-3-yl]methyl diphosphate; (4-{4-[2-(gamma-L-Glutamylamino)ethyl]phenoxymethyl}furan-2-yl)methanamine; 5-Amino-5-(4-hydroxybenzyl)-6-(D-ribitylimino)-5,6-dihydrouracil; Dehydro coenzyme F420-0; Enolpyruvoyl-2-diphospho-5'-guanosine

Modules complete in this genome:
  Serine biosynthesis, glycerate-3P => serine (M00020)

Related pathways:
  Glycolysis / Gluconeogenesis; Pentose phosphate pathway; Glycine, serine and threonine metabolism; Lysine biosynthesis; Glyoxylate and dicarboxylate metabolism; Other carbon fixation pathways; Riboflavin metabolism; Folate biosynthesis; Nitrogen metabolism; Sulfur metabolism
